One subsystem of AGORA2 Lactococcus garvieae LG9, a genome-scale metabolic model of Lactococcus garvieae LG9, version 2.01: 23 reactions and 25 genes.
Reactions are grouped by the subsystem they have in other AGORA2 strains.

- 5-Aminoimidazole + CO2 ⇌ 4-Amino-5-imidazolecarboxylic acid + H+ in the cytoplasm. 5-Amino-4-imidazole carboxylate synthase, encoded by I6G86_RS08320.
- Aldophosphamide + H+ + NADH ⇌ Alcophosphamide + NAD+ in the cytoplasm. alcophosphamide:NAD+ oxidoreductase, encoded by WP_035000444.1 or KS5_RS0101820 or KS5_RS0103865 or WP_003133786.1.
- 2-Hydroxymuconate semialdehyde + CO2 ⇌ 3-Carboxy-2-hydroxymuconate semialdehyde + H+ in the cytoplasm. 3-Carboxy-2-hydroxymuconate semialdehyde decarboxylase, encoded by I6G86_RS08320.
- Bis(4-chlorophenyl)methane + CO2 ⇌ Bis(4-chlorophenyl)acetate + H+ in the cytoplasm. Bis(4-chlorophenyl)methane carboxylase, encoded by I6G86_RS08320.
- cis-3-Chloro-2-propene-1-ol + NAD+ ⇌ cis-3-Chloroallyl aldehyde + H+ + NADH in the cytoplasm. cis-3-Chloro-2-propene-1-ol:NAD+ oxidoreductase, encoded by KS5_RS0101820 or WP_035000444.1 or KS5_RS0103865 or WP_003133786.1.
- Cyclopropylmelamine + H2O + H+ ⇌ N-Cyclopropylammeline + Ammonium in the cytoplasm. Cyromazine hydrolase, encoded by I6G86_RS07405 or KS5_RS0108785.
- N-Cyclopropylammeline + H2O + H+ ⇌ N-Cyclopropylammelide + Ammonium in the cytoplasm. N-Cyclopropylammeline Hydrolase, encoded by I6G86_RS07405 or KS5_RS0108785.
- N-Cyclopropylammelide + H2O + H+ ⇌ Cyanuric acid + Cyclopropylamine in the cytoplasm. N-Cyclopropylammelide Hydrolase, encoded by I6G86_RS07405 or KS5_RS0108785.
- Cephalosporin C + H2O ⇌ Acetate + Deacetylcephalosporin C + H+ in the cytoplasm. Cephalosporin-C acetylhdrolase, encoded by WP_019299329.1.
- Dichloromethane + H2O ⇌ 2 Hydrochloric Acid + formaldehyde in the cytoplasm. Dichloromethane chloride-lyase (chloride-hydrolysing), encoded by I6G86_RS00650 or KS5_RS0100265.
- 5-Deoxy-5-fluorocytidine + H2O + H+ ⇌ 5-Deoxy-5-fluorouridine + Ammonium in the cytoplasm. 5-deoxy-5-fluorocytidine aminohydrolase, encoded by KS5_RS0107915.
- N-Formimino-L-aspartate ⇌ H2O + Imidazolone acetate in the cytoplasm. N-Formimino-L-aspartate hydroxylase, encoded by KS5_RS0103575.
- 5-Fluorouracil + H+ + 5-Phospho-alpha-D-ribose 1-diphosphate ⇌ 5-Fluorouridine monophosphate + Diphosphate in the cytoplasm. 5-fluorouridine monophosphate:diphosphate phospho-alpha-D-ribosyl-transferase, encoded by WP_004256416.1 or KS5_RS0109260 or WP_004257941.1.
- epsilon-Caprolactam + H2O ⇌ 6-Aminohexanoate in the cytoplasm. 2-Hydroxy-cyclohexan-1-one amidohydrolase, encoded by KS5_RS0103575.
- H+ + 2-Hydroxy-1,3-benzenedicarboxylic acid ⇌ CO2 + Salicylic acid, o-Hydroxybenzoic acid in the cytoplasm. 2-Hydroxyisophthalate Decarboxylase, encoded by I6G86_RS08320.
- Chloral Hydrate + H+ + NADH → Trichloroethanol + H2O + NAD+ in the cytoplasm. Trichloroethanol:NAD+ Oxidoreductase (EC 1.1.1.1), encoded by KS5_RS0103865 or KS5_RS0101820 or WP_035000444.1 or WP_003133786.1.
- 4-Hydroxy-5-phenyltetrahydro-1,3-oxazin-2-one + NAD+ ⇌ 5-Phenyl-1,3-oxazinane-2,4-dione + H+ + NADH in the cytoplasm. 4-hydroxy-5-phenyltetrahydro-1,3-oxazin-2-one:NAD+ oxidoreductase, encoded by WP_003133786.1 or WP_035000444.1 or KS5_RS0101820 or KS5_RS0103865.
- ATP + Deoxy-5-methylcytidylate ⇌ 5-Methyldeoxycytidine diphosphate + ADP in the cytoplasm. ATP:5-methyldeoxycytidine-5-phosphate phosphotransferase, encoded by WP_003133322.1.
- 2-Phenyl-1,3-propanediol monocarbamate + NAD+ ⇌ 3-Carbamoyl-2-phenylpropionaldehyde + H+ + NADH in the cytoplasm. 2-phenyl-1,3-propanediol monocarbamate:NAD+ oxidoreductase, encoded by KS5_RS0103865 or WP_035000444.1 or KS5_RS0101820 or WP_003133786.1.
- ATP + Streptomycin ⇌ ADP + Streptomycin 6-phosphate in the cytoplasm. ATP:streptomycin 6-phosphotransferase, encoded by WP_019299361.1 or KS5_RS0104235 or WP_003133439.1 or KS5_RS0102030.
- NAD+ + trans-3-Chloro-2-propene-1-ol ⇌ H+ + NADH + trans-3-Chloroallyl aldehyde in the cytoplasm. trans-3-Chloro-2-propene-1-ol:NAD+ oxidoreductase, encoded by KS5_RS0101820 or WP_035000444.1 or KS5_RS0103865 or WP_003133786.1.
- 6-Thioinosine 5-monophosphate + H2O + NAD+ ⇌ 6-Thioxanthine 5-monophosphate + H+ + NADH in the cytoplasm. 6-thioinosine 5-monophosphate:NAD+ oxidoreductase, encoded by guaB.
- ATP + Viomycin ⇌ ADP + H+ + O-Phosphoviomycin in the cytoplasm. ATP:viomycin O-phosphotransferase, encoded by WP_004257867.1 or WP_003133941.1 or KS5_RS0102500 or WP_019299244.1.

Subsystem: Xenobiotics metabolism